Model Exported from COBRA Toolbox (emilpaulitz/PCM): MetaCyc:phytyl diphosphate biosynthesis
Organism: an organism or community that the file does not name
3 reactions and 10 genes.

1. tetrahydrogeranylgeranyl-diphosphate:NADP+ oxidoreductase (R08755), EC 1.3.1.-
   Nicotinamide adenine dinucleotide phosphate - reduced + H+, proton + Dihydrogeranylgeranyl diphosphate => Nicotinamide adenine dinucleotide phosphate + Tetrahydrogeranylgeranyl diphosphate  (chloroplast)
   Genes: At1g03630 or At1g15710 or At1g23740 or At1g74470 or At2g05990 or At3g17810 or At4g13010 or At4g27440 or At5g18660 or At5g54190
   KEGG R08755; MetaNetX MNXR112254
   Note: Imported from aragem model, gpr from Uniprot

2. phytyl-diphosphate:NADP+ oxidoreductase (R08756), EC 1.3.1.-
   Nicotinamide adenine dinucleotide phosphate - reduced + Tetrahydrogeranylgeranyl diphosphate => Nicotinamide adenine dinucleotide phosphate + 2 H+, proton + [PR010401] Phytyl_diphosphate  (chloroplast)
   Genes: At1g03630 or At1g15710 or At1g23740 or At1g74470 or At2g05990 or At3g17810 or At4g13010 or At4g27440 or At5g18660 or At5g54190
   KEGG R08756; MetaNetX MNXR112255
   Note: Imported from aragem model, gpr from Uniprot

3. dihydrogeranylgeranyl-diphosphate:NADP+ oxidoreductase (R08754), EC 1.3.1.-
   Nicotinamide adenine dinucleotide phosphate - reduced + 4 H+, proton + Geranylgeranyl_diphosphate => Nicotinamide adenine dinucleotide phosphate + Dihydrogeranylgeranyl diphosphate  (chloroplast)
   Genes: At1g03630 or At1g15710 or At1g23740 or At1g74470 or At2g05990 or At3g17810 or At4g13010 or At4g27440 or At5g18660 or At5g54190
   KEGG R08754; MetaNetX MNXR112253
   Note: Imported from aragem model, gpr from Uniprot